A KEGG organism pathway
Organism: Geobacter sp. M18 (Prokaryotes > Bacteria > Thermodesulfobacteriota > Geobacter)
The steps and any description are KEGG's general ones. This genome's genes are matched to them by orthology.

Reaction sequence 1 (genes listed for only part of it):
1) GTP => Formamidopyrimidine nucleoside triphosphate. GTP + H2O <=> Formamidopyrimidine nucleoside triphosphate (R00428, EC 3.5.4.16). Catalysed by GTP cyclohydrolase IB: GM18_4141.
2) Formamidopyrimidine nucleoside triphosphate => 2,5-Diaminopyrimidine nucleoside triphosphate. Formamidopyrimidine nucleoside triphosphate + H2O <=> 2,5-Diaminopyrimidine nucleoside triphosphate + Formate (R05046, EC 3.5.4.16). Catalysed by GTP cyclohydrolase IB: GM18_4141.
3) 2,5-Diaminopyrimidine nucleoside triphosphate <=> 2,5-Diamino-6-(5'-triphosphoryl-3',4'-trihydroxy-2'-oxopentyl)-amino-4-oxopyrimidine (R05048, EC 3.5.4.16). Catalysed by GTP cyclohydrolase IB: GM18_4141.
4) 2,5-Diamino-6-(5'-triphosphoryl-3',4'-trihydroxy-2'-oxopentyl)-amino-4-oxopyrimidine => 7,8-Dihydroneopterin 3'-triphosphate. 7,8-Dihydroneopterin 3'-triphosphate + H2O <=> 2,5-Diamino-6-(5'-triphosphoryl-3',4'-trihydroxy-2'-oxopentyl)-amino-4-oxopyrimidine (R04639, EC 3.5.4.16). Catalysed by GTP cyclohydrolase IB: GM18_4141.
5) 7,8-Dihydroneopterin 3'-triphosphate => Dihydroneopterin phosphate. Reaction R04638. No gene is listed for this step.
6) Dihydroneopterin phosphate => 7,8-Dihydroneopterin. Reaction R04621. No gene is listed for this step.
7) 7,8-Dihydroneopterin => 6-(Hydroxymethyl)-7,8-dihydropterin. Reaction R03504. No gene is listed for this step.
8) 6-(Hydroxymethyl)-7,8-dihydropterin => 6-Hydroxymethyl-7,8-dihydropterin diphosphate. ATP + 6-(Hydroxymethyl)-7,8-dihydropterin <=> AMP + 6-Hydroxymethyl-7,8-dihydropterin diphosphate (R03503, EC 2.7.6.3). Catalysed by 2-amino-4-hydroxy-6-hydroxymethyldihydropteridine diphosphokinase: GM18_3745.
9) From the product of step 7: 6-(Hydroxymethyl)-7,8-dihydropterin => Dihydropteroate. 6-(Hydroxymethyl)-7,8-dihydropterin + 4-Aminobenzoate <=> Dihydropteroate + H2O (R03066, EC 2.5.1.15). Catalysed by dihydropteroate synthase: GM18_2517.
10) From the product of step 8: 6-Hydroxymethyl-7,8-dihydropterin diphosphate => Dihydropteroate. 6-Hydroxymethyl-7,8-dihydropterin diphosphate + 4-Aminobenzoate <=> Diphosphate + Dihydropteroate (R03067, EC 2.5.1.15). Catalysed by dihydropteroate synthase: GM18_2517.
11) Dihydropteroate => Dihydrofolate. ATP + Dihydropteroate + L-Glutamate <=> ADP + Orthophosphate + Dihydrofolate (R02237, EC 6.3.2.12, 6.3.2.17). Catalysed by dihydrofolate synthase / folylpolyglutamate synthase: GM18_3426.
12) Dihydrofolate <=> Tetrahydrofolate. Tetrahydrofolate + NAD+ <=> Dihydrofolate + NADH + H+ (R00936, EC 1.5.1.3). Catalysed by dihydrofolate reductase: GM18_2667. Alternatively: Tetrahydrofolate + NADP+ <=> Dihydrofolate + NADPH + H+ (R00939, EC 1.5.1.3). Catalysed by dihydrofolate reductase: GM18_2667.

Reaction sequence 2 (genes listed for only part of it):
1) GTP => Formamidopyrimidine nucleoside triphosphate. Reaction R00428 (GM18_4141), as in step 1 of reaction sequence 1.
2) Formamidopyrimidine nucleoside triphosphate => 2,5-Diaminopyrimidine nucleoside triphosphate. Reaction R05046 (GM18_4141), as in step 2 of reaction sequence 1.
3) 2,5-Diaminopyrimidine nucleoside triphosphate => 2,5-Diamino-6-(5'-triphosphoryl-3',4'-trihydroxy-2'-oxopentyl)-amino-4-oxopyrimidine. Reaction R05048 (GM18_4141), as in step 3 of reaction sequence 1.
4) 2,5-Diamino-6-(5'-triphosphoryl-3',4'-trihydroxy-2'-oxopentyl)-amino-4-oxopyrimidine => 7,8-Dihydroneopterin 3'-triphosphate. Reaction R04639 (GM18_4141), as in step 4 of reaction sequence 1.
5) 7,8-Dihydroneopterin 3'-triphosphate => 6-Carboxy-5,6,7,8-tetrahydropterin. 7,8-Dihydroneopterin 3'-triphosphate + H2O <=> 6-Carboxy-5,6,7,8-tetrahydropterin + Acetaldehyde + Triphosphate (R09959, EC 4.1.2.50). Catalysed by 6-pyruvoyltetrahydropterin/6-carboxytetrahydropterin synthase: GM18_1174.
6) 6-Carboxy-5,6,7,8-tetrahydropterin => 7-Carboxy-7-carbaguanine. 6-Carboxy-5,6,7,8-tetrahydropterin <=> 7-Carboxy-7-carbaguanine + Ammonia (R10002, EC 4.3.99.3). Catalysed by 7-carboxy-7-deazaguanine synthase: GM18_1175.
7) 7-Carboxy-7-carbaguanine => 7-Cyano-7-carbaguanine. 2 ATP + Ammonia + 7-Carboxy-7-carbaguanine <=> 2 AMP + 2 Diphosphate + 7-Cyano-7-carbaguanine (R09978, EC 6.3.4.20). Catalysed by 7-cyano-7-deazaguanine synthase: GM18_4142.
8) 7-Cyano-7-carbaguanine => 7-Aminomethyl-7-carbaguanine. Reaction R07605. No gene is listed for this step.

Reaction sequence 3 (genes listed for only part of it):
1) GTP => (8S)-3',8-Cyclo-7,8-dihydroguanosine 5'-triphosphate. GTP + S-Adenosyl-L-methionine + Reduced acceptor <=> (8S)-3',8-Cyclo-7,8-dihydroguanosine 5'-triphosphate + 5'-Deoxyadenosine + L-Methionine + Acceptor (R09394, EC 4.1.99.22). Catalysed by GTP 3',8-cyclase: GM18_1211, GM18_1958.
2) (8S)-3',8-Cyclo-7,8-dihydroguanosine 5'-triphosphate => Precursor Z. (8S)-3',8-Cyclo-7,8-dihydroguanosine 5'-triphosphate + H2O <=> Precursor Z + Diphosphate (R11372, EC 4.6.1.17). Catalysed by cyclic pyranopterin monophosphate synthase: GM18_1955.
3) Precursor Z => Molybdopterin. Reaction R09395. No gene is listed for this step.
4) Molybdopterin => Adenylated molybdopterin. ATP + Molybdopterin <=> Diphosphate + Adenylated molybdopterin (R09726, EC 2.7.7.75). Catalysed by molybdopterin adenylyltransferase: GM18_1954.
5) Adenylated molybdopterin => Molybdoenzyme molybdenum cofactor. Adenylated molybdopterin + Molybdate <=> Molybdoenzyme molybdenum cofactor + AMP + H2O (R09735, EC 2.10.1.1). Catalysed by molybdopterin molybdotransferase: GM18_1206, GM18_1956, GM18_4466.

Further reactions:
- GTP => 2,5-Diamino-6-(5-phospho-D-ribosylamino)pyrimidin-4(3H)-one. GTP + 4 H2O <=> Formate + 2,5-Diamino-6-(5-phospho-D-ribosylamino)pyrimidin-4(3H)-one + 2 Orthophosphate (R00425, EC 3.5.4.25). Catalysed by 3,4-dihydroxy 2-butanone 4-phosphate synthase / GTP cyclohydrolase II: GM18_3009.
- 7,8-Dihydroneopterin 3'-triphosphate => 6-Pyruvoyltetrahydropterin. 7,8-Dihydroneopterin 3'-triphosphate <=> 6-Pyruvoyltetrahydropterin + Triphosphate (R04286, EC 4.2.3.12). Catalysed by 6-pyruvoyltetrahydropterin/6-carboxytetrahydropterin synthase: GM18_1174.
- 4-(beta-D-Ribofuranosyl)aniline 5'-phosphate + 6-Hydroxymethyl-7,8-dihydropterin diphosphate => N-[(7,8-Dihydropterin-6-yl)methyl]-4-(beta-D-ribofuranosyl)aniline 5'-phosphate. 6-Hydroxymethyl-7,8-dihydropterin diphosphate + 4-(beta-D-Ribofuranosyl)aniline 5'-phosphate <=> N-[(7,8-Dihydropterin-6-yl)methyl]-4-(beta-D-ribofuranosyl)aniline 5'-phosphate + Diphosphate (R10339, EC 2.5.1.105). Catalysed by 7,8-dihydropterin-6-yl-methyl-4-(beta-D-ribofuranosyl)aminobenzene 5'-phosphate synthase: GM18_4278.
- Dihydrofolate <=> Folate. Dihydrofolate + NAD+ <=> Folate + NADH + H+ (R02235, EC 1.5.1.3). Catalysed by dihydrofolate reductase: GM18_2667.
- Folate => Tetrahydrofolate. Tetrahydrofolate + 2 NAD+ <=> Folate + 2 NADH + 2 H+ (R00937, EC 1.5.1.3). Catalysed by dihydrofolate reductase: GM18_2667.
- Tetrahydrofolate <=> THF-L-glutamate. ATP + Tetrahydrofolate + L-Glutamate <=> ADP + Orthophosphate + THF-L-glutamate (R00942, EC 6.3.2.17). Catalysed by dihydrofolate synthase / folylpolyglutamate synthase: GM18_3426.
- Folate => Tetrahydrofolate. Tetrahydrofolate + 2 NADP+ <=> Folate + 2 NADPH + 2 H+ (R00940, EC 1.5.1.3). Catalysed by dihydrofolate reductase: GM18_2667.
- Dihydrofolate <=> Folate. Dihydrofolate + NADP+ <=> Folate + NADPH + H+ (R02236, EC 1.5.1.3). Catalysed by dihydrofolate reductase: GM18_2667.
- 7,8-Dihydrobiopterin => Tetrahydrobiopterin. Tetrahydrobiopterin + NADP+ <=> 7,8-Dihydrobiopterin + NADPH + H+ (R11765, EC 1.5.1.3). Catalysed by dihydrofolate reductase: GM18_2667.
- Molybdoenzyme molybdenum cofactor => Guanylyl molybdenum cofactor. Molybdoenzyme molybdenum cofactor + GTP <=> Guanylyl molybdenum cofactor + Diphosphate (R11581, EC 2.7.7.77). Catalysed by molybdenum cofactor guanylyltransferase: GM18_2759, GM18_4463.
- Chorismate => 4-Amino-4-deoxychorismate. Chorismate + L-Glutamine <=> 4-Amino-4-deoxychorismate + L-Glutamate (R01716, EC 2.6.1.85). Catalysed by para-aminobenzoate synthetase / 4-amino-4-deoxychorismate lyase: GM18_0429.
- 4-Amino-4-deoxychorismate => 4-Aminobenzoate. 4-Amino-4-deoxychorismate <=> 4-Aminobenzoate + Pyruvate (R05553, EC 4.1.3.38). Catalysed by para-aminobenzoate synthetase / 4-amino-4-deoxychorismate lyase: GM18_0429.
- THF-polyglutamate <=> THF-polyglutamate. ATP + THF-polyglutamate(n) + L-Glutamate <=> ADP + Orthophosphate + THF-polyglutamate(n+1) (R04241, EC 6.3.2.17). Catalysed by dihydrofolate synthase / folylpolyglutamate synthase: GM18_3426.

Name of this pathway: Folate biosynthesis - Geobacter sp. M18
KEGG pathway geb00790
Class: Metabolism > Metabolism of cofactors and vitamins
